One subsystem of Model Exported from COBRA Toolbox (emilpaulitz/PCM), a genome-scale metabolic model of an organism or community that the file does not name: 4 reactions and 8 genes.

1. alpha-D-Glucose 6-phosphate ketol-isomerase, EC 5.3.1.9
   alpha-D-Glucose 6-phosphate <=> D-Fructose 6-phosphate  (chloroplast)
   Genes: KI387_016264 or lcl_JAHRHJ020000003.1_prot_KAH9321625.1_1222

2. L-glutamine:D-fructose-6-phosphate isomerase (deaminating);, EC 2.6.1.16
   Glutamine + D-Fructose 6-phosphate <=> Glutamate + H+, proton + D-Glucosamine 6-phosphate  (chloroplast)
   Genes: Potri.019G054500
   Note: Evidence and GPR from Uniprot or BRENDA

3. UTP:N-acetyl-alpha-D-glucosamine-1-phosphate uridylyltransferase, EC 2.7.7.23
   Uridine triphosphate + H+, proton + N-Acetyl-alpha-D-glucosamine 1-phosphate => Diphosphate, Pyrophosphate + UDP-N-acetyl-alpha-D-glucosamine  (chloroplast)
   Genes: Potri.001G159700 or Potri.003G074700 or Potri.002G077400 or Potri.005G183200
   Note: Evidence and GPR from Uniprot or BRENDA

4. N-acetyl-D-glucosamine 1-phosphate 1,6-phosphomutase, EC 5.4.2.3
   N-Acetyl-D-glucosamine 6-phosphate <=> N-Acetyl-alpha-D-glucosamine 1-phosphate  (chloroplast)
   Genes: Potri.001G146900
   Note: Evidence and GPR from Uniprot or BRENDA

Genes: KI387_016264, lcl_JAHRHJ020000003.1_prot_KAH9321625.1_1222, Potri.001G146900, Potri.019G054500, Potri.001G159700, Potri.003G074700, Potri.002G077400, Potri.005G183200

Subsystem: MetaCyc:UDP-N-acetyl-D-glucosamine biosynthesis II